SRR9222053.asm1 (Gibbons-Lab/2021_microbiome_course_data): ATP-driven transport
Organism: an organism or community that the file does not name
12 reactions and 19 genes.
The model file names no subsystems; reactions are grouped by the subsystem or pathway that their identifiers have in BiGG, VMH, KEGG or MetaCyc, so a group may be only a fragment of its pathway.

1. L-arginine transport via ABC system (ARGabc), EC 3.6.3.21
   L-Arginine [extracellular space] + ATP [cytosol] + H2O [cytosol] → ADP [cytosol] + L-Arginine [cytosol] + H+ [cytosol] + Phosphate [cytosol]
   Genes: k141_193_34 or k141_332_23 or k141_564_42 or k141_672_196 or k141_672_197 or (k141_395_8 and k141_672_196) or (k141_395_8 and k141_568_96 and k141_672_196)

2. L-asparagine transport via ABC system (ASNabc)
   L-Asparagine [extracellular space] + ATP [cytosol] + H2O [cytosol] → ADP [cytosol] + L-Asparagine [cytosol] + H+ [cytosol] + Phosphate [cytosol]
   Genes: k141_193_34 or k141_332_23 or k141_564_42 or k141_672_196 or k141_672_197

3. Glycine transport via ABC system (GLYabc)
   ATP [cytosol] + Glycine [extracellular space] + H2O [cytosol] → ADP [cytosol] + Glycine [cytosol] + H+ [cytosol] + Phosphate [cytosol]
   Genes: k141_193_34 or k141_332_23 or k141_564_42 or k141_672_196 or k141_672_197

4. L-lysine transport via ABC system (LYSabc), EC 3.6.3.21
   ATP [cytosol] + H2O [cytosol] + L-Lysine [extracellular space] → ADP [cytosol] + H+ [cytosol] + L-Lysine [cytosol] + Phosphate [cytosol]
   Genes: k141_193_34 or k141_332_23 or k141_564_42 or k141_672_196 or k141_672_197

5. NAabc
   ATP [cytosol] + H2O [cytosol] + Sodium [extracellular space] → ADP [cytosol] + H+ [cytosol] + Sodium [cytosol] + Phosphate [cytosol]
   Genes: k141_177_222 or k141_484_30 or k141_672_104

6. NO3abc
   ATP [cytosol] + H2O [cytosol] + Nitrate [extracellular space] → ADP [cytosol] + H+ [cytosol] + Nitrate [cytosol] + Phosphate [cytosol]
   Genes: k141_295_48 or (k141_295_46 and k141_295_47 and k141_295_48)

7. PHEabc
   ATP [cytosol] + H2O [cytosol] + L-Phenylalanine [extracellular space] → ADP [cytosol] + H+ [cytosol] + L-Phenylalanine [cytosol] + Phosphate [cytosol]
   Genes: k141_193_34 or k141_332_23 or k141_564_42 or k141_672_196 or k141_672_197

8. Raffinose transport via ABC system (import) (RAFFabc)
   ATP [cytosol] + H2O [cytosol] + Raffinose [extracellular space] → ADP [cytosol] + H+ [cytosol] + Phosphate [cytosol] + Raffinose [cytosol]
   Genes: k141_295_68 and k141_295_69

9. L-serine transport via ABC system (SERabc)
   ATP [cytosol] + H2O [cytosol] + L-Serine [extracellular space] → ADP [cytosol] + H+ [cytosol] + Phosphate [cytosol] + L-Serine [cytosol]
   Genes: k141_193_34 or k141_332_23 or k141_564_42 or k141_672_196 or k141_672_197

10. L-threonine transport via ABC system (THRabc)
   ATP [cytosol] + H2O [cytosol] + L-Threonine [extracellular space] → ADP [cytosol] + H+ [cytosol] + Phosphate [cytosol] + L-Threonine [cytosol]
   Genes: k141_193_34 or k141_332_23 or k141_564_42 or k141_672_196 or k141_672_197 or (k141_568_1 and k141_568_2 and k141_568_3 and k141_568_4)

11. TRPabc
   ATP [cytosol] + H2O [cytosol] + L-Tryptophan [extracellular space] → ADP [cytosol] + H+ [cytosol] + Phosphate [cytosol] + L-Tryptophan [cytosol]
   Genes: k141_193_34 or k141_332_23 or k141_564_42 or k141_672_196 or k141_672_197

12. TYRabc
   ATP [cytosol] + H2O [cytosol] + L-Tyrosine [extracellular space] → ADP [cytosol] + H+ [cytosol] + Phosphate [cytosol] + L-Tyrosine [cytosol]
   Genes: k141_193_34 or k141_332_23 or k141_564_42 or k141_672_196 or k141_672_197

Genes: k141_193_34, k141_332_23, k141_564_42, k141_672_196, k141_672_197, k141_395_8, k141_568_96, k141_177_222, k141_484_30, k141_672_104, k141_295_48, k141_295_46, k141_295_47, k141_295_68, k141_295_69, k141_568_1, k141_568_2, k141_568_3, k141_568_4